bin_086 (David-Lee86/min-com-choc): dTMP de novo biosynthesis (mitochondrial)
Organism: an organism or community that the file does not name
3 reactions and 5 genes.

1. 5,10-Methylenetetrahydrofolate:dUMP C-methyltransferase (THYMIDYLATESYN-RXN)
   a 5,10-methylenetetrahydrofolate + dUMP => dTMP + a 7,8-dihydrofolate  (cytosol)
   Genes: (bin_086_contig4_72715_73011_-) or (bin_086_contig4_72113_72703_-)

2. 5,6,7,8-Tetrahydrofolate:NADP+ oxidoreductase (DIHYDROFOLATEREDUCT-RXN)
   a 7,8-dihydrofolate + NADPH + H+ => a tetrahydrofolate + NADP+  (cytosol)
   Genes: (bin_086_contig8_182628_183146_-) or (bin_086_contig5_305145_305960_+)

3. 5,10-Methylenetetrahydrofolate:glycine hydroxymethyltransferase (GLYOHMETRANS-RXN)
   L-serine + a tetrahydrofolate <=> glycine + a 5,10-methylenetetrahydrofolate + H2O  (cytosol)
   Genes: bin_086_contig5_2922_4418_+